One subsystem of MIT1002_PriorityList_SEED_model (C-CoMP-STC/GEM-mit1002), a genome-scale metabolic model of Alteromonas macleodii: 6 reactions and 6 genes.
The model file names no subsystems; reactions are grouped by the subsystem or pathway that their identifiers have in BiGG, VMH, KEGG or MetaCyc, so a group may be only a fragment of its pathway.

1. cis-1,3-Dichloropropene chlorohydrolase, EC 3.8.1.5
   H2O + cis-1,3-Dichloropropene ⇌ H+ + Cl- + cis-3-Chloro-2-propene-1-ol  (cytosol_0)
   Genes: MIT1002_01749

2. 1,2-Dichloroethane halidohydrolase, EC 3.8.1.5
   H2O + Dutch liquid ⇌ H+ + Cl- + 2-Chloroethanol  (cytosol_0)
   Genes: MIT1002_01749

3. trans-1,3-Dichloropropene chlorohydrolase, EC 3.8.1.5
   H2O + trans-1,3-Dichloropropene ⇌ H+ + Cl- + trans-3-Chloro-2-propene-1-ol  (cytosol_0)
   Genes: MIT1002_01749

4. trans-3-Chloro-2-propene-1-ol:NAD+ oxidoreductase, EC 1.1.1.1
   NAD + trans-3-Chloro-2-propene-1-ol ⇌ NADH + H+ + 3-Chloroallyl aldehyde  (cytosol_0)
   Genes: MIT1002_03255 or MIT1002_02315 or MIT1002_00636

5. 2 chloroethanol cytochrome c oxidoreductase, EC 1.1.2.8
   Pyrroloquinoline-quinone + 2-Chloroethanol ⇌ PQQH2 + 2-Chloroethanal  (cytosol_0)
   Genes: MIT1002_03279 or MIT1002_01197

6. cis-3-Chloro-2-propene-1-ol:NAD+ oxidoreductase, EC 1.1.1.1
   NAD + cis-3-Chloro-2-propene-1-ol ⇌ NADH + H+ + cis-3-Chloroallyl aldehyde  (cytosol_0)
   Genes: MIT1002_03255 or MIT1002_00636 or MIT1002_02315

Subsystem: Chloroalkane and chloroalkene degradation